One subsystem of SRR9206067.asm1 (Gibbons-Lab/2021_microbiome_course_data), a genome-scale metabolic model of an organism or community that the file does not name: 189 reactions and 78 genes (part 2 of 2).
The model file names no subsystems; reactions are grouped by the subsystem or pathway that their identifiers have in BiGG, VMH, KEGG or MetaCyc, so a group may be only a fragment of its pathway.

- ATP [cytosol] + H2O [cytosol] + Nitrate [periplasm] => ADP [cytosol] + H+ [cytosol] + Nitrate [cytosol] + Phosphate [cytosol]. Nitrate transport via ABC system (periplasm) (EC 3.6.3.26), encoded by k141_41_302.
- ATP [cytosol] + H2O [cytosol] + Ornithine [periplasm] => ADP [cytosol] + H+ [cytosol] + Ornithine [cytosol] + Phosphate [cytosol]. Ornithine transport via ABC system (periplasm) (EC 3.6.3.21), encoded by k141_37_368 or k141_38_48.
- ATP [cytosol] + H2O [cytosol] + 1,2-didodecanoyl-sn-glycerol 3-phosphate [cytosol] => ADP [cytosol] + H+ [cytosol] + 1,2-didodecanoyl-sn-glycerol 3-phosphate [periplasm] + Phosphate [cytosol]. Phosphatidate transport via ABC system (n-C12:0, periplasm), encoded by k141_10_7.
- ATP [cytosol] + H2O [cytosol] + 1,2-ditetradecanoyl-sn-glycerol 3-phosphate [cytosol] => ADP [cytosol] + H+ [cytosol] + 1,2-ditetradecanoyl-sn-glycerol 3-phosphate [periplasm] + Phosphate [cytosol]. Phosphatidate transport via ABC system (n-C14:0, periplasm), encoded by k141_10_7.
- ATP [cytosol] + H2O [cytosol] + 1,2-ditetradec-7-enoyl-sn-glycerol 3-phosphate [cytosol] => ADP [cytosol] + H+ [cytosol] + 1,2-ditetradec-7-enoyl-sn-glycerol 3-phosphate [periplasm] + Phosphate [cytosol]. Phosphatidate transport via ABC system (n-C14:1, periplasm), encoded by k141_10_7.
- ATP [cytosol] + H2O [cytosol] + 1,2-dihexadecanoyl-sn-glycerol 3-phosphate [cytosol] => ADP [cytosol] + H+ [cytosol] + 1,2-dihexadecanoyl-sn-glycerol 3-phosphate [periplasm] + Phosphate [cytosol]. Phosphatidate transport via ABC system (n-C16:0, periplasm), encoded by k141_10_7.
- ATP [cytosol] + H2O [cytosol] + 1,2-dihexadec-9-enoyl-sn-glycerol 3-phosphate [cytosol] => ADP [cytosol] + H+ [cytosol] + 1,2-dihexadec-9-enoyl-sn-glycerol 3-phosphate [periplasm] + Phosphate [cytosol]. Phosphatidate transport via ABC system (n-C16:1, periplasm), encoded by k141_10_7.
- ATP [cytosol] + H2O [cytosol] + 1,2-dioctadecanoyl-sn-glycerol 3-phosphate [cytosol] => ADP [cytosol] + H+ [cytosol] + 1,2-dioctadecanoyl-sn-glycerol 3-phosphate [periplasm] + Phosphate [cytosol]. Phosphatidate transport via ABC system (n-C18:0, periplasm), encoded by k141_10_7.
- ATP [cytosol] + H2O [cytosol] + 1,2-dioctadec-11-enoyl-sn-glycerol 3-phosphate [cytosol] => ADP [cytosol] + H+ [cytosol] + 1,2-dioctadec-11-enoyl-sn-glycerol 3-phosphate [periplasm] + Phosphate [cytosol]. Phosphatidate transport via ABC system (n-C18:1, periplasm), encoded by k141_10_7.
- ATP [cytosol] + H2O [cytosol] + Phosphatidylethanolamine (didodecanoyl, n-C12:0) [cytosol] => ADP [cytosol] + H+ [cytosol] + Phosphatidylethanolamine (didodecanoyl, n-C12:0) [periplasm] + Phosphate [cytosol]. Phosphatidylethanolamine transport via ABC system (n-C12:0, periplasm), encoded by k141_10_7.
- ATP [cytosol] + H2O [cytosol] + Phosphatidylethanolamine (ditetradecanoyl, n-C14:0) [cytosol] => ADP [cytosol] + H+ [cytosol] + Phosphatidylethanolamine (ditetradecanoyl, n-C14:0) [periplasm] + Phosphate [cytosol]. Phosphatidylethanolamine transport via ABC system (n-C14:0, periplasm), encoded by k141_10_7.
- ATP [cytosol] + H2O [cytosol] + Phosphatidylethanolamine (ditetradec-7-enoyl, n-C14:1) [cytosol] => ADP [cytosol] + H+ [cytosol] + Phosphatidylethanolamine (ditetradec-7-enoyl, n-C14:1) [periplasm] + Phosphate [cytosol]. Phosphatidylethanolamine transport via ABC system (n-C14:1, periplasm), encoded by k141_10_7.
- ATP [cytosol] + H2O [cytosol] + Phosphatidylethanolamine (dihexadecanoyl, n-C16:0) [cytosol] => ADP [cytosol] + H+ [cytosol] + Phosphatidylethanolamine (dihexadecanoyl, n-C16:0) [periplasm] + Phosphate [cytosol]. Phosphatidylethanolamine transport via ABC system (n-C16:0, periplasm), encoded by k141_10_7.
- ATP [cytosol] + H2O [cytosol] + Phosphatidylethanolamine (dihexadec-9enoyl, n-C16:1) [cytosol] => ADP [cytosol] + H+ [cytosol] + Phosphatidylethanolamine (dihexadec-9enoyl, n-C16:1) [periplasm] + Phosphate [cytosol]. Phosphatidylethanolamine transport via ABC system (n-C16:1, periplasm), encoded by k141_10_7.
- ATP [cytosol] + H2O [cytosol] + Phosphatidylethanolamine (dioctadecanoyl, n-C18:0) [cytosol] => ADP [cytosol] + H+ [cytosol] + Phosphatidylethanolamine (dioctadecanoyl, n-C18:0) [periplasm] + Phosphate [cytosol]. Phosphatidylethanolamine transport via ABC system (n-C18:0, periplasm), encoded by k141_10_7.
- ATP [cytosol] + H2O [cytosol] + Phosphatidylethanolamine (dioctadec-11-enoyl, n-C18:1) [cytosol] => ADP [cytosol] + H+ [cytosol] + Phosphatidylethanolamine (dioctadec-11-enoyl, n-C18:1) [periplasm] + Phosphate [cytosol]. Phosphatidylethanolamine transport via ABC system (n-C18:1, periplasm), encoded by k141_10_7.
- ATP [cytosol] + H2O [cytosol] + Phosphatidylglycerol (didodecanoyl, n-C12:0) [cytosol] => ADP [cytosol] + H+ [cytosol] + Phosphatidylglycerol (didodecanoyl, n-C12:0) [periplasm] + Phosphate [cytosol]. Phosphatidylglycerol transport via ABC system (n-C12:0, periplasm), encoded by k141_10_7.
- ATP [cytosol] + H2O [cytosol] + Phosphatidylglycerol (ditetradecanoyl, n-C14:0) [cytosol] => ADP [cytosol] + H+ [cytosol] + Phosphatidylglycerol (ditetradecanoyl, n-C14:0) [periplasm] + Phosphate [cytosol]. Phosphatidylglycerol transport via ABC system (n-C14:0, periplasm), encoded by k141_10_7.
- ATP [cytosol] + H2O [cytosol] + Phosphatidylglycerol (ditetradec-7-enoyl, n-C14:1) [cytosol] => ADP [cytosol] + H+ [cytosol] + Phosphatidylglycerol (ditetradec-7-enoyl, n-C14:1) [periplasm] + Phosphate [cytosol]. Phosphatidylglycerol transport via ABC system (n-C14:1, periplasm), encoded by k141_10_7.
- ATP [cytosol] + H2O [cytosol] + Phosphatidylglycerol (dihexadecanoyl, n-C16:0) [cytosol] => ADP [cytosol] + H+ [cytosol] + Phosphatidylglycerol (dihexadecanoyl, n-C16:0) [periplasm] + Phosphate [cytosol]. Phosphatidylglycerol transport via ABC system (n-C16:0, periplasm), encoded by k141_10_7.
- ATP [cytosol] + H2O [cytosol] + Phosphatidylglycerol (dihexadec-9-enoyl, n-C16:1) [cytosol] => ADP [cytosol] + H+ [cytosol] + Phosphatidylglycerol (dihexadec-9-enoyl, n-C16:1) [periplasm] + Phosphate [cytosol]. Phosphatidylglycerol transport via ABC system (n-C16:1, periplasm), encoded by k141_10_7.
- ATP [cytosol] + H2O [cytosol] + Phosphatidylglycerol (dioctadecanoyl, n-C18:0) [cytosol] => ADP [cytosol] + H+ [cytosol] + Phosphatidylglycerol (dioctadecanoyl, n-C18:0) [periplasm] + Phosphate [cytosol]. Phosphatidylglycerol transport via ABC system (n-C18:0, periplasm), encoded by k141_10_7.
- ATP [cytosol] + H2O [cytosol] + Phosphatidylglycerol (dioctadec-11-enoyl, n-C18:1) [cytosol] => ADP [cytosol] + H+ [cytosol] + Phosphatidylglycerol (dioctadec-11-enoyl, n-C18:1) [periplasm] + Phosphate [cytosol]. Phosphatidylglycerol transport via ABC system (n-C18:1, periplasm), encoded by k141_10_7.
- ATP [cytosol] + H2O [cytosol] + Phosphatidylglycerophosphate (didodecanoyl, n-C12:0) [cytosol] => ADP [cytosol] + H+ [cytosol] + Phosphatidylglycerophosphate (didodecanoyl, n-C12:0) [periplasm] + Phosphate [cytosol]. Phosphatidylglycerophosphate transport via ABC system (n-C12:0, periplasm), encoded by k141_10_7.
- ATP [cytosol] + H2O [cytosol] + Phosphatidylglycerophosphate (ditetradecanoyl, n-C14:0) [cytosol] => ADP [cytosol] + H+ [cytosol] + Phosphatidylglycerophosphate (ditetradecanoyl, n-C14:0) [periplasm] + Phosphate [cytosol]. Phosphatidylglycerophosphate transport via ABC system (n-C14:0, periplasm), encoded by k141_10_7.
- ATP [cytosol] + H2O [cytosol] + Phosphatidylglycerophosphate (ditetradec-7-enoyl, n-C14:1) [cytosol] => ADP [cytosol] + H+ [cytosol] + Phosphatidylglycerophosphate (ditetradec-7-enoyl, n-C14:1) [periplasm] + Phosphate [cytosol]. Phosphatidylglycerophosphate transport via ABC system (n-C14:1, periplasm), encoded by k141_10_7.
- ATP [cytosol] + H2O [cytosol] + Phosphatidylglycerophosphate (dihexadecanoyl, n-C16:0) [cytosol] => ADP [cytosol] + H+ [cytosol] + Phosphatidylglycerophosphate (dihexadecanoyl, n-C16:0) [periplasm] + Phosphate [cytosol]. Phosphatidylglycerophosphate transport via ABC system (n-C16:0, periplasm), encoded by k141_10_7.
- ATP [cytosol] + H2O [cytosol] + Phosphatidylglycerophosphate (dihexadec-9-enoyl, n-C16:1) [cytosol] => ADP [cytosol] + H+ [cytosol] + Phosphatidylglycerophosphate (dihexadec-9-enoyl, n-C16:1) [periplasm] + Phosphate [cytosol]. Phosphatidylglycerophosphate transport via ABC system (n-C16:1, periplasm), encoded by k141_10_7.
- ATP [cytosol] + H2O [cytosol] + Phosphatidylglycerophosphate (dioctadecanoyl, n-C18:0) [cytosol] => ADP [cytosol] + H+ [cytosol] + Phosphatidylglycerophosphate (dioctadecanoyl, n-C18:0) [periplasm] + Phosphate [cytosol]. Phosphatidylglycerophosphate transport via ABC system (n-C18:0, periplasm), encoded by k141_10_7.
- ATP [cytosol] + H2O [cytosol] + Phosphatidylglycerophosphate (dioctadec-11-enoyl, n-C18:1) [cytosol] => ADP [cytosol] + H+ [cytosol] + Phosphatidylglycerophosphate (dioctadec-11-enoyl, n-C18:1) [periplasm] + Phosphate [cytosol]. Phosphatidylglycerophosphate transport via ABC system (n-C18:1, periplasm), encoded by k141_10_7.
- 3 Sodium [periplasm] + Phosphate [periplasm] => 3 Sodium [cytosol] + Phosphate [cytosol]. Phosphate transport in via three Na+ symporter (periplasm), encoded by k141_52_50.
- H2O [cytosol] + Diphosphate [cytosol] => H+ [periplasm] + 2 Phosphate [cytosol]. Inorganic diphosphatase (one proton translocation) (periplasm) (EC 3.6.1.1), encoded by k141_37_349.
- ATP [cytosol] + H2O [cytosol] + L-Prolinylglycine [periplasm] => ADP [cytosol] + H+ [cytosol] + Phosphate [cytosol] + L-Prolinylglycine [cytosol]. L-Prolinylglycine (Pro-Gly) transport via ABC system (periplasm), encoded by k141_30_10.
- ATP [cytosol] + H2O [cytosol] + L-Proline [periplasm] => ADP [cytosol] + H+ [cytosol] + Phosphate [cytosol] + L-Proline [cytosol]. L-proline transport via ABC system (periplasm), encoded by k141_17_91 or k141_37_113 or k141_41_410 or (k141_41_409 and k141_41_410) or (k141_41_408 and k141_41_409 and k141_41_410).
- ATP [cytosol] + H2O [cytosol] + Putrescine [periplasm] => ADP [cytosol] + H+ [cytosol] + Phosphate [cytosol] + Putrescine [cytosol]. Putrescine transport via ABC system (periplasm) (EC 3.6.3.31), encoded by k141_15_12 or k141_56_13 or (k141_11_10 and k141_15_14) or (k141_15_12 and k141_15_13) or (k141_15_12 and k141_15_14) or (k141_11_10 and k141_15_13 and k141_15_14) or (k141_15_12 and k141_15_13 and k141_15_14) or (k141_15_13 and k141_15_14 and k141_37_368).
- H+ [periplasm] + Putrescine [periplasm] => H+ [cytosol] + Putrescine [cytosol]. Putrescine transport in via proton symport, encoded by k141_37_6.
- P-methyltoluene [periplasm] => P-methyltoluene [cytosol]. P methyltoluene passive diffusion, no gene assigned.
- ATP [cytosol] + H2O [cytosol] + D-Ribose [periplasm] => ADP [cytosol] + H+ [cytosol] + Phosphate [cytosol] + D-Ribose [cytosol]. D-ribose transport via ABC system (periplasm) (EC 3.6.3.17), encoded by k141_15_104 or k141_54_254 or (k141_15_104 and k141_41_412).
- ATP [cytosol] + H2O [cytosol] + Salmochelin-S4 [cytosol] => ADP [cytosol] + H+ [cytosol] + Phosphate [cytosol] + Salmochelin-S4 [periplasm]. Salmochelin S4 transport via ABC system periplasm, encoded by k141_41_216 or k141_41_217.
- ATP [cytosol] + H2O [cytosol] + Sulfite [periplasm] => ADP [cytosol] + H+ [cytosol] + Phosphate [cytosol] + Sulfite [cytosol]. Sulfite transport via ABC system (periplasm), encoded by k141_38_48 or k141_57_376.
- Sodium [periplasm] + Sulfate [periplasm] => Sodium [cytosol] + Sulfate [cytosol]. Sulfate transport via sodium symport, encoded by k141_20_31.
- 3 H+ [periplasm] + D-tartrate [periplasm] => 3 H+ [cytosol] + D-tartrate [cytosol]. D-tartrate transport via proton symport (3 H) (periplasm), encoded by k141_21_82.
- H+ [periplasm] + Thymidine [periplasm] => H+ [cytosol] + Thymidine [cytosol]. Thymidine transport in via proton symport (periplasm), encoded by k141_17_80.
- ATP [cytosol] + H2O [cytosol] + L-Threonine [periplasm] => ADP [cytosol] + H+ [cytosol] + Phosphate [cytosol] + L-Threonine [cytosol]. L-threonine transport via ABC system (periplasm), encoded by k141_38_50 or (k141_15_104 and k141_38_50) or (k141_17_84 and k141_38_50).
- 2 4 6 Trinitrotoluene [periplasm] => 2 4 6 Trinitrotoluene [cytosol]. Trinitrotoluene transport via diffusion  periplasm to cytosol  irreversible, no gene assigned.
- H+ [periplasm] + Toluene [periplasm] => H+ [cytosol] + Toluene [cytosol]. Toluene transport in via proton symport, no gene assigned.
- Phosphoenolpyruvate [cytosol] + Trehalose [periplasm] => Pyruvate [cytosol] + Alpha,alpha'-Trehalose 6-phosphate [cytosol]. Trehalose transport via PEP:Pyr PTS (periplasm) (EC 2.7.1.69), encoded by k141_13_31.
- H+ [periplasm] + Tetracycline [periplasm] => H+ [cytosol] + Tetracycline [cytosol]. Tetracycline transport, no gene assigned.
- H+ [periplasm] + Urate [periplasm] => H+ [cytosol] + Urate [cytosol]. Uric acid transporter, encoded by k141_54_130.
- Urea [periplasm] <=> Urea [cytosol]. Urea transport via facilitate diffusion (periplasm), no gene assigned.
- H+ [periplasm] + Uridine [periplasm] => H+ [cytosol] + Uridine [cytosol]. Uridine transport in via proton symport (periplasm), encoded by k141_17_80.
- ATP [cytosol] + H2O [cytosol] + L-Valine [periplasm] => ADP [cytosol] + H+ [cytosol] + Phosphate [cytosol] + L-Valine [cytosol]. L-valine transport via ABC system (periplasm), encoded by k141_37_113 or k141_38_50 or (k141_15_104 and k141_38_50) or (k141_16_6 and k141_38_50) or (k141_17_84 and k141_38_50).
- H+ [periplasm] + Xanthine [periplasm] => H+ [cytosol] + Xanthine [cytosol]. Xanthine transport in via proton symport (periplasm), encoded by k141_54_130 or k141_57_241.
- Xanthine [periplasm] <=> Xanthine [cytosol]. Xanthine reversible transport (periplasm), no gene assigned.
- H+ [periplasm] + Xanthosine [periplasm] => H+ [cytosol] + Xanthosine [cytosol]. Xanthosine transport via proton symport (periplasm), encoded by k141_17_80.
- H+ [periplasm] + D-Xylose [periplasm] => H+ [cytosol] + D-Xylose [cytosol]. D-xylose transport in via proton symport (periplasm), encoded by k141_22_156 or k141_22_235 or k141_57_73.
- H+ [periplasm] + Potassium [periplasm] + Zinc [cytosol] => H+ [cytosol] + Potassium [cytosol] + Zinc [periplasm]. Zinc transport out via antiport (periplasm), encoded by (k141_54_112 and k141_54_114) or (k141_54_397 and k141_54_398) or (k141_35_70 and k141_54_112 and k141_54_114) or (k141_35_70 and k141_54_397 and k141_54_398).
- 4-Hydroxybenzoate [cytosol] + H+ [periplasm] => 4-Hydroxybenzoate [periplasm] + H+ [cytosol]. 4-hydroxybenzoate transport out via antiporter, no gene assigned.
- 4-Hydroxybenzoate [periplasm] + H+ [periplasm] => 4-Hydroxybenzoate [cytosol] + H+ [cytosol]. UHBZ1t LPAREN pp RPAREN, encoded by k141_6_34.
- ATP [cytosol] + H2O [cytosol] + (2R,4S)-2-methyl-2,3,3,4-tetrahydroxytetrahydrofuran [periplasm] => ADP [cytosol] + H+ [cytosol] + (2R,4S)-2-methyl-2,3,3,4-tetrahydroxytetrahydrofuran [cytosol] + Phosphate [cytosol]. Autoinducer-2 ABC transporter, encoded by k141_15_104.
- (2R,4S)-2-methyl-2,3,3,4-tetrahydroxytetrahydrofuran [cytosol] => (2R,4S)-2-methyl-2,3,3,4-tetrahydroxytetrahydrofuran [periplasm]. Quorum signal AI-2 exporter, no gene assigned.
- L-Arginine [periplasm] + ATP [cytosol] + H2O [cytosol] => ADP [cytosol] + L-Arginine [cytosol] + H+ [cytosol] + Phosphate [cytosol]. L-arginine transport via ABC system (periplasm) (EC 3.6.3.21), encoded by k141_18_33 or k141_37_113 or k141_38_48 or k141_57_376.
- L-Arginine [cytosol] + H+ [periplasm] => L-Arginine [periplasm] + H+ [cytosol]. L-arginine transport out via proton antiport (cytoplasm to periplasm), no gene assigned.
- ATP [cytosol] + Chromate [periplasm] + H2O [cytosol] => ADP [cytosol] + Chromate [cytosol] + H+ [cytosol] + Phosphate [cytosol]. Chromate transport via ABC system (periplasm), encoded by k141_38_48 or k141_57_376.
- Chromate [cytosol] + H+ [periplasm] => Chromate [periplasm] + H+ [cytosol]. Chromate transport out via proton antiport (cytoplasm to periplasm), encoded by k141_41_395.
- ATP [cytosol] + L-Cysteine [cytosol] + H2O [cytosol] => ADP [cytosol] + L-Cysteine [periplasm] + H+ [cytosol] + Phosphate [cytosol]. L-cysteine export via ABC system (cytoplasm to periplasm) (EC 3.6.3.21), encoded by k141_10_7 or (k141_30_10 and k141_41_217) or (k141_30_10 and k141_57_273).
- ATP [cytosol] + L-Cysteine [periplasm] + H2O [cytosol] => ADP [cytosol] + L-Cysteine [cytosol] + H+ [cytosol] + Phosphate [cytosol]. L-cysteine uptake via ABC system (periplasm) (EC 3.6.3.21), encoded by k141_37_368 or k141_38_48.
- D Arabinose [periplasm] + H+ [periplasm] => D Arabinose [cytosol] + H+ [cytosol]. D-arabinose transport via proton symport (periplasm), encoded by k141_22_235.
- D Arabinose [cytosol] + H+ [periplasm] => D Arabinose [periplasm] + H+ [cytosol]. D-arabinose transport via proton antiport (periplasm), no gene assigned.
- Fe2+ [periplasm] + GTP [cytosol] + H2O [cytosol] => Fe2+ [cytosol] + GDP [cytosol] + H+ [cytosol] + Phosphate [cytosol]. Iron (II) transport via ABC system (GTP) (periplasm), encoded by k141_20_61.
- Fe2+ [cytosol] + H+ [periplasm] + Potassium [periplasm] => Fe2+ [periplasm] + H+ [cytosol] + Potassium [cytosol]. Iron(II) transport out via antiport (periplasm), encoded by (k141_54_112 and k141_54_114) or (k141_54_397 and k141_54_398) or (k141_35_70 and k141_54_112 and k141_54_114) or (k141_35_70 and k141_54_397 and k141_54_398).
- ATP [cytosol] + Glycine betaine [periplasm] + H2O [cytosol] => ADP [cytosol] + Glycine betaine [cytosol] + H+ [cytosol] + Phosphate [cytosol]. Glycine betaine transport via ABC system (periplasm), encoded by k141_41_410 or (k141_41_409 and k141_41_410) or (k141_41_408 and k141_41_409 and k141_41_410).
- Glycine betaine [cytosol] + H+ [periplasm] => Glycine betaine [periplasm] + H+ [cytosol]. Glycine betaine transport via proton antiport (periplasm), no gene assigned.
- ATP [cytosol] + Reduced glutathione [cytosol] + H2O [cytosol] => ADP [cytosol] + Reduced glutathione [periplasm] + H+ [cytosol] + Phosphate [cytosol]. Glutathione export via ABC system (cytoplasm to periplasm), encoded by k141_10_7 or k141_41_217 or (k141_30_10 and k141_41_217) or (k141_30_10 and k141_57_273).
- ATP [cytosol] + Reduced glutathione [periplasm] + H2O [cytosol] => ADP [cytosol] + Reduced glutathione [cytosol] + H+ [cytosol] + Phosphate [cytosol]. Reduced glutathione via ABC system (periplasm), encoded by k141_41_331.
- ATP [cytosol] + H2O [cytosol] + L-Lysine [periplasm] => ADP [cytosol] + H+ [cytosol] + L-Lysine [cytosol] + Phosphate [cytosol]. L-lysine transport via ABC system (periplasm) (EC 3.6.3.21), encoded by k141_37_113 or k141_37_368 or k141_38_48.
- H+ [periplasm] + L-Lysine [cytosol] => H+ [cytosol] + L-Lysine [periplasm]. L-lysine transport out via proton antiport (cytoplasm to periplasm), encoded by k141_54_387.
- Manganese [cytosol] => Manganese [periplasm]. Manganese transport in via permease (no H+), encoded by k141_23_14.
- H+ [periplasm] + Manganese [periplasm] => H+ [cytosol] + Manganese [cytosol]. Manganese (Mn+2) transport in via proton symport (periplasm), encoded by k141_13_16 or k141_22_41.
- ATP [cytosol] + H2O [cytosol] + Protoheme [periplasm] => ADP [cytosol] + H+ [cytosol] + Protoheme [cytosol] + Phosphate [cytosol]. Protoheme transport via ABC system  periplasm to cytosol, encoded by k141_20_194 and k141_57_432.
- ATP [cytosol] + H2O [cytosol] + Protoheme [cytosol] => ADP [cytosol] + H+ [cytosol] + Protoheme [periplasm] + Phosphate [cytosol]. Protoheme transport via ABC system (periplasm) (EC 3.6.3.41), encoded by k141_11_10.
- ATP [cytosol] + H2O [cytosol] + Spermidine [periplasm] => ADP [cytosol] + H+ [cytosol] + Phosphate [cytosol] + Spermidine [cytosol]. Spermidine transport via ABC system (periplasm) (EC 3.6.3.31), encoded by k141_15_12 or (k141_15_12 and k141_15_13) or (k141_15_12 and k141_15_14) or (k141_15_12 and k141_15_13 and k141_15_14).
- H+ [periplasm] + Spermidine [cytosol] => H+ [cytosol] + Spermidine [periplasm]. Spermidine transport out via proton antiport (periplasm), no gene assigned.
- H+ [periplasm] + Uracil [periplasm] => H+ [cytosol] + Uracil [cytosol]. Uracil transport in via proton symport (periplasm), encoded by k141_54_130 or k141_57_241.
- Uracil [cytosol] => Uracil [periplasm]. Uracil export via facillitated diffusion (periplasm), no gene assigned.

Subsystem: Transport, Inner Membrane